Cholesterol metabolism in Enterococcus faecium C68
Subsystem of AGORA2 Enterococcus faecium C68, a genome-scale metabolic model of Enterococcus faecium C68, version 2.01. It holds 5 reactions and 5 genes.

1. Dimethylallyltranstransferase (DMATT), EC 2.5.1.1
   Dimethylallyl diphosphate + Isopentenyl diphosphate => Geranyl diphosphate + Diphosphate  (cytosol)
   Genes: EFXG_RS04600 and unknown genes
   Rhea 22411; KEGG R01658; MetaNetX MNXR97512

2. Geranyltranstransferase (GRTT), EC 2.5.1.10
   Geranyl diphosphate + Isopentenyl diphosphate => Farnesyl diphosphate + Diphosphate  (cytosol)
   Genes: unknown genes and EFXG_RS04600) or EFXG_RS04600
   Rhea 19364; KEGG R02003; MetaNetX MNXR99634

3. Farnesyltranstransferase (FRTT), EC 2.5.1.29
   Farnesyl diphosphate + Isopentenyl diphosphate => 2-trans,6-trans,10-trans-geranylgeranyl diphosphate(3-) + Diphosphate  (cytosol)
   Genes: EFXG_RS00920 or EFXG_RS00925
   MetaNetX MNXR55435

4. Farnesyltranstransferase (Trans, Trans, Cis-Geranylgeranyl Diphosphate-Generating) (FT), EC 2.5.1.-
   Farnesyl diphosphate + Isopentenyl diphosphate => Diphosphate + trans,trans,cis-Geranylgeranyl diphosphate  (cytosol)
   Genes: EFXG_RS05290
   MetaNetX MNXR99666

5. Squalene epoxidase (nad[c]) (SQLE)
   H+ + NADH + O2 + squalene => (S)-2,3-epoxysqualene + H2O + NAD+  (cytosol)
   Genes: WP_002295401.1
   MetaNetX MNXR4898